One subsystem of 1496.5992.PATRIC.KEGGprot.bhi (csbl/cdifficile_diet_interactions), a genome-scale metabolic model of an organism or community that the file does not name: 5 reactions and 5 genes.
The model file names no subsystems; reactions are grouped by the subsystem or pathway that their identifiers have in BiGG, VMH, KEGG or MetaCyc, so a group may be only a fragment of its pathway.
Gene identifiers with a prefix, such as cdf:CD630_10030, appear to be sequence matches in KEGG and can belong to other species.

reaction | equation | compartment | EC | gene rule | PMID
Fumarate Hydratase | L-Malate ⇌ Fumarate + H2O | cytosol | 4.2.1.2 | cdf:CD630_10030 or cdf:CD630_10040 | -
Complex_II | Succinate + Q ⇌ QH2 + Fumarate | cytosol | 1.3.5.1 | abae:CL176_02520 | -
Aconitate Hydratase | Citrate ⇌ H2O + cis-Aconitate | cytosol | 4.2.1.3, 4.2.1.4 | cdf:CD630_08330 | -
Aconitate Hydratase, Cytoplasmic, Putative / Citrate Hydro-Lyase/Aconitase, Putative | cis-Aconitate + H2O ⇌ Isocitrate | cytosol | 4.2.1.3 | cdf:CD630_08330 | -
Pyruvic Carboxylase | ATP + Pyruvate + H2CO3 → ADP + Phosphate + Oxaloacetate + H+ | cytosol | 6.4.1.1 | cdf:CD630_00210 | -

Subsystem: Citrate cycle (TCA cycle)